One subsystem of 2576376.3 (emmamglass/PATHGENN), a genome-scale metabolic model of Streptococcus sp. 1643: 17 reactions and 9 genes.
The model file names no subsystems; reactions are grouped by the subsystem or pathway that their identifiers have in BiGG, VMH, KEGG or MetaCyc, so a group may be only a fragment of its pathway.
The model names genes by KEGG entries, such as sor:SOR_0874. These are probably homologs, not this organism's own genes.

- 3-Isopropylmalate ⇌ 2-Isopropylmaleate + H2O in the cytosol. Isopropylmalate Isomerase (EC 4.2.1.33), encoded by sor:SOR_0874 or stv:V470_04020.
- 2-Isopropylmalate ⇌ H2O + 2-Isopropylmaleate in the cytosol. Isopropylmalate Isomerase (EC 4.2.1.33), encoded by sor:SOR_0874 or stv:V470_04020.
- D-Citramalate ⇌ H2O + Citraconate in the cytosol. (R)-2-Methylmalate Hydro-Lyase (EC 4.2.1.35), encoded by sor:SOR_0874 or stv:V470_04020.
- Citraconate + H2O ⇌ D-erythro-3-Methylmalate in the cytosol. 2-methylmaleate hydratase, encoded by sor:SOR_0874 or stv:V470_04020.
- NAD + D-erythro-3-Methylmalate → 2-Oxobutyrate + NADH + CO2 in the cytosol. (2R,3S)-3-methylmalate:NAD+ oxidoreductase (EC 1.1.1.85), encoded by stv:V470_04010.
- Pyruvate + H+ + 2-Oxobutyrate ⇌ CO2 + 2-Aceto-2-hydroxybutanoate in the cytosol. Acetolactate Synthase (EC 2.2.1.6), encoded by sor:SOR_1679 or sor:SOR_1680.
- 2-Aceto-2-hydroxybutanoate ⇌ (R)-3-Hydroxy-3-methyl-2-oxopentanoate in the cytosol. (S)-2-Aceto-2-hydroxybutanoate:NADP+ oxidoreductase (isomerizing) (EC 1.1.1.86, 5.4.99.3), encoded by smb:smi_1823.
- NADP + 2,3-Dihydroxy-3-methylvalerate ⇌ NADPH + H+ + (R)-3-Hydroxy-3-methyl-2-oxopentanoate in the cytosol. (R)-2,3-Dihydroxy-3-methylpentanoate:NADP+ oxidoreductase (EC 1.1.1.86), encoded by smb:smi_1823.
- 2,3-Dihydroxy-3-methylvalerate → 3MOP + H2O in the cytosol. Dihydroxy-Acid Dehydratase (EC 4.2.1.9), encoded by stv:V470_00535.
- NADP + 2,3-Dihydroxy-isovalerate ⇌ NADPH + H+ + 2-Oxo-3-hydroxyisovalerate in the cytosol. (R)-2,3-Dihydroxy-3-methylbutanoate:NADP+ oxidoreductase (EC 1.1.1.86), encoded by smb:smi_1823.
- (2S)-2-hydroxy-2-methyl-3-oxobutanoate ⇌ 2-Oxo-3-hydroxyisovalerate in the cytosol. (S)-2-Acetolactate methylmutase (EC 1.1.1.86, 5.4.99.3), encoded by smb:smi_1823.
- NAD + 3-Isopropylmalate ⇌ 2-isopropyl-3-oxosuccinate + NADH + H+ in the cytosol. (2R,3S)-3-isopropylmalate:NAD+ oxidoreductase (EC 1.1.1.85), encoded by stv:V470_04010.
- 2 Pyruvate + H+ → CO2 + (2S)-2-hydroxy-2-methyl-3-oxobutanoate in the cytosol. (S)-2-acetolactate pyruvate-lyase (carboxylating) (EC 2.2.1.6, 4.1.3.18), encoded by sor:SOR_1679 or sor:SOR_1680.
- (2S)-2-hydroxy-2-methyl-3-oxobutanoate + NADPH + H+ ⇌ NADP + (2R)-2,3-dihydroxy-3-methylbutanoate in the cytosol. (R)-2,3-Dihydroxy-3-methylbutanoate:NADP+ oxidoreductase (isomerizing) (EC 1.1.1.86), encoded by smb:smi_1823.
- (2R)-2,3-dihydroxy-3-methylbutanoate → H2O + 3-Methyl-2-oxobutanoate in the cytosol. (R)-2,3-Dihydroxy-3-methylbutanoate hydro-lyase (EC 4.2.1.9), encoded by stv:V470_00535.
- 3-Methyl-2-oxobutanoate + H2O + Acetyl-CoA → CoA + H+ + 2-Isopropylmalate in the cytosol. 2-Isopropylmalate Synthase (EC 2.3.3.13, 4.1.3.12), encoded by stv:V470_04005.
- L-Valine + Pyruvate ⇌ L-Alanine + 3-Methyl-2-oxobutanoate in the cytosol. Valine--Pyruvate Aminotransferase (EC 2.6.1.66), encoded by sor:SOR_0237.

Genes: sor:SOR_0874, stv:V470_04020, stv:V470_04005, stv:V470_00535, smb:smi_1823, stv:V470_04010, sor:SOR_1679, sor:SOR_1680, sor:SOR_0237

Subsystem: Valine, leucine and isoleucine biosynthesis